One subsystem of Path2Models BMID000000141375, a genome-scale metabolic model of Yersinia pestis bv. Antiqua (strain Nepal516): 1 reaction and 4 genes.
The model assigns no subsystems; reactions are grouped by the KEGG pathway of their KEGG reaction, so a group may be only a fragment of its pathway. Arrows are two-way because the pipeline did not curate directions.

1. Acetyl-CoA:carbon-dioxide ligase (ADP-forming), EC 6.4.1.2
   H(+) + malonyl-CoA(5-) + ADP + phosphate <=> acetyl-CoA(4-) + ATP + bicarbonate  (intracellular)
   Genes: YPN_2179 or YPN_2940 or YPN_3512 or YPN_3513
   KEGG R00742

Genes: YPN_2179, YPN_2940, YPN_3512, YPN_3513

Subsystem: Aflatoxin biosynthesis